One subsystem of 46506.2062 (emmamglass/PATHGENN), a genome-scale metabolic model of Bacteroides stercoris: 11 reactions and 8 genes.
The model file names no subsystems; reactions are grouped by the subsystem or pathway that their identifiers have in BiGG, VMH, KEGG or MetaCyc, so a group may be only a fragment of its pathway.
Identifiers like bun:Bun01g_01310 are KEGG genes, often of other species, which seem to stand in for this genome's matching genes.

reaction | equation | compartment | EC | gene rule | PMID
Valine Transaminase | L-Valine + 2-Oxoglutarate <=> 3-Methyl-2-oxobutanoate + L-Glutamate | cytosol | 2.6.1.42, 2.6.1.6 | bun:Bun01g_01310 | -
Isoleucine Transaminase | L-Isoleucine + 2-Oxoglutarate <=> 3MOP + L-Glutamate | cytosol | 2.6.1.42 | bun:Bun01g_01310 | -
BRANCHED-CHAINAMINOTRANSFERLEU-RXN | L-Leucine + 2-Oxoglutarate <=> 4MOP + L-Glutamate | cytosol | 2.6.1.42, 2.6.1.6, 2.6.1.67 | bun:Bun01g_01310 | -
3-methyl-2-oxobutanoate dehydrogenase, 4-Methyl-2-oxopentanoate transforming | TPP + H+ + 4MOP <=> 3-Methyl-1-hydroxybutyl-TPP + CO2 | cytosol | 1.2.4.4 | sta:STHERM_c19760 | -
3-methyl-2-oxobutanoate dehydrogenase, 3-Methyl-2-oxopentanoate transforming | TPP + H+ + 3MOP <=> 2-Methyl-1-hydroxybutyl-TPP + CO2 | cytosol | 1.2.4.4 | sta:STHERM_c19760 | -
3-methyl-2-oxobutanoate dehydrogenase | TPP + H+ + 3-Methyl-2-oxobutanoate <=> CO2 + 2-Methyl-1-hydroxypropyl-TPP | cytosol | 1.2.4.4 | sta:STHERM_c19760 | -
3-methyl-2-oxobutanoate dehydrogenase, 2-Methyl-1-hydroxypropyl-ThPP transforming | 2-Methyl-1-hydroxypropyl-TPP + Lipoamide <=> TPP + S-(2-Methylpropionyl)-dihydrolipoamide | cytosol | 1.2.4.4 | sta:STHERM_c19760 | -
Isovaleryl-Coa Dehydrogenase | Isovaleryl-CoA + FAD <=> Dimethylacryloyl-CoA + FADH2 | cytosol | 1.3.8.4, 1.3.99.10, 1.3.99.3 | laj:A0128_11770 or dml:Dmul_11600 | -
Methylmalonyl-Coa Epimerase | L-methylmalonyl-CoA <=> D-methylmalonyl-CoA | cytosol | 5.1.99.1 | bzg:C4H11_14065 | -
(R)-Methylmalonyl-Coa Coa-Carbonylmutase | L-methylmalonyl-CoA <=> Succinyl-CoA | cytosol | 5.4.99.2 | bhl:Bache_3333 or bun:Bun01g_37890 | -
Propionyl-Coa Carboxylase | ATP + Propionyl-CoA + H2CO3 => ADP + Phosphate + H+ + D-methylmalonyl-CoA | cytosol | 6.4.1.3 | caby:Cabys_1887 | -

Subsystem: Valine, leucine and isoleucine degradation